One subsystem of Pseudomonas_E_qingdaonensis_S5_bc5_testmultiplegenomes (TheMEMOLab/SalmonMicrobialGenomeAtlas_SMGA), a genome-scale metabolic model of an organism or community that the file does not name: 12 reactions and 22 genes.
The model file names no subsystems; reactions are grouped by the subsystem or pathway that their identifiers have in BiGG, VMH, KEGG or MetaCyc, so a group may be only a fragment of its pathway.

- NAD+ + L-Malate <-> H+ + NADH + Oxaloacetate in the cytosol. S malate NAD plus oxidoreductase (EC 1.1.1.299, 1.1.1.37), encoded by Pseudomonas_E_qingdaonensis_S5_bc5__testmultiplegenomes.RAST.CDS.1599.
- ATP + Pyruvate + Bicarbonate <-> H+ + ADP + Phosphate + Oxaloacetate in the cytosol. Pyruvate carbon dioxide ligase ADP forming (EC 6.4.1.1), encoded by Pseudomonas_E_qingdaonensis_S5_bc5__testmultiplegenomes.RAST.CDS.5120 or (Pseudomonas_E_qingdaonensis_S5_bc5__testmultiplegenomes.RAST.CDS.5122 or Pseudomonas_E_qingdaonensis_S5_bc5__testmultiplegenomes.RAST.CDS.5121).
- H2O + Acetyl-CoA + Oxaloacetate -> H+ + CoA + Citrate in the cytosol. acetyl CoA oxaloacetate C acetyltransferase thioester hydrolysing (EC 2.3.3.1, 2.3.3.16, 2.3.3.3), encoded by Pseudomonas_E_qingdaonensis_S5_bc5__testmultiplegenomes.RAST.CDS.1176.
- Citrate <-> H2O + Cis-Aconitate in the cytosol. citrate hydro lyase cis aconitate forming (EC 4.2.1.3, 4.2.1.4), encoded by (Pseudomonas_E_qingdaonensis_S5_bc5__testmultiplegenomes.RAST.CDS.3192 or Pseudomonas_E_qingdaonensis_S5_bc5__testmultiplegenomes.RAST.CDS.3193) or (Pseudomonas_E_qingdaonensis_S5_bc5__testmultiplegenomes.RAST.CDS.1273 or Pseudomonas_E_qingdaonensis_S5_bc5__testmultiplegenomes.RAST.CDS.1275 or Pseudomonas_E_qingdaonensis_S5_bc5__testmultiplegenomes.RAST.CDS.1272).
- Isocitrate <-> H2O + Cis-Aconitate in the cytosol. isocitrate hydro lyase cis aconitate forming (EC 4.2.1.3), encoded by (Pseudomonas_E_qingdaonensis_S5_bc5__testmultiplegenomes.RAST.CDS.3193 or Pseudomonas_E_qingdaonensis_S5_bc5__testmultiplegenomes.RAST.CDS.3192) or (Pseudomonas_E_qingdaonensis_S5_bc5__testmultiplegenomes.RAST.CDS.1275 or Pseudomonas_E_qingdaonensis_S5_bc5__testmultiplegenomes.RAST.CDS.1272 or Pseudomonas_E_qingdaonensis_S5_bc5__testmultiplegenomes.RAST.CDS.1273).
- ATP + CoA + Succinate <-> ADP + Phosphate + Succinyl-CoA in the cytosol. Succinate CoA ligase ADP forming (EC 6.2.1.5), encoded by Pseudomonas_E_qingdaonensis_S5_bc5__testmultiplegenomes.RAST.CDS.1188 and Pseudomonas_E_qingdaonensis_S5_bc5__testmultiplegenomes.RAST.CDS.1189.
- Succinyl-CoA + Dihydrolipoamide <-> CoA + S-Succinyldihydrolipoamide in the cytosol. succinyl CoA enzyme N6 dihydrolipoyllysine S succinyltransferase (EC 2.3.1.61), encoded by Pseudomonas_E_qingdaonensis_S5_bc5__testmultiplegenomes.RAST.CDS.1185 or Pseudomonas_E_qingdaonensis_S5_bc5__testmultiplegenomes.RAST.CDS.1184.
- 3-Carboxy-1-hydroxypropyl-ThPP + Lipoamide <-> Thiamine diphosphate + S-Succinyldihydrolipoamide in the cytosol. R03316 (EC 1.2.4.2), encoded by Pseudomonas_E_qingdaonensis_S5_bc5__testmultiplegenomes.RAST.CDS.1183.
- H+ + Thiamine diphosphate + 2-Oxoglutarate -> CO2 + 3-Carboxy-1-hydroxypropyl-ThPP in the cytosol. R00621 (EC 1.2.4.2), encoded by Pseudomonas_E_qingdaonensis_S5_bc5__testmultiplegenomes.RAST.CDS.1183.
- L-Malate <-> H2O + Fumarate in the cytosol. S malate hydro lyase fumarate forming (EC 4.2.1.2), encoded by (Pseudomonas_E_qingdaonensis_S5_bc5__testmultiplegenomes.RAST.CDS.207 or Pseudomonas_E_qingdaonensis_S5_bc5__testmultiplegenomes.RAST.CDS.3495) or (Pseudomonas_E_qingdaonensis_S5_bc5__testmultiplegenomes.RAST.CDS.3948 or Pseudomonas_E_qingdaonensis_S5_bc5__testmultiplegenomes.RAST.CDS.3947).
- NADP+ + Isocitrate <-> H+ + NADPH + Oxalatosuccinate(3-) in the cytosol. Isocitrate NADP plus oxidoreductase (EC 1.1.1.42), encoded by Pseudomonas_E_qingdaonensis_S5_bc5__testmultiplegenomes.RAST.CDS.2813 or Pseudomonas_E_qingdaonensis_S5_bc5__testmultiplegenomes.RAST.CDS.2814 or Pseudomonas_E_qingdaonensis_S5_bc5__testmultiplegenomes.RAST.CDS.2812.
- H+ + Oxalatosuccinate(3-) -> CO2 + 2-Oxoglutarate in the cytosol. oxalosuccinate carboxy lyase 2 oxoglutarate forming (EC 1.1.1.42, 4.1.1.-), encoded by Pseudomonas_E_qingdaonensis_S5_bc5__testmultiplegenomes.RAST.CDS.2812 or Pseudomonas_E_qingdaonensis_S5_bc5__testmultiplegenomes.RAST.CDS.2813 or Pseudomonas_E_qingdaonensis_S5_bc5__testmultiplegenomes.RAST.CDS.2814.

Genes: Pseudomonas_E_qingdaonensis_S5_bc5__testmultiplegenomes.RAST.CDS.2812, Pseudomonas_E_qingdaonensis_S5_bc5__testmultiplegenomes.RAST.CDS.2813, Pseudomonas_E_qingdaonensis_S5_bc5__testmultiplegenomes.RAST.CDS.2814, Pseudomonas_E_qingdaonensis_S5_bc5__testmultiplegenomes.RAST.CDS.1599, Pseudomonas_E_qingdaonensis_S5_bc5__testmultiplegenomes.RAST.CDS.5120, Pseudomonas_E_qingdaonensis_S5_bc5__testmultiplegenomes.RAST.CDS.5122, Pseudomonas_E_qingdaonensis_S5_bc5__testmultiplegenomes.RAST.CDS.5121, Pseudomonas_E_qingdaonensis_S5_bc5__testmultiplegenomes.RAST.CDS.1176, Pseudomonas_E_qingdaonensis_S5_bc5__testmultiplegenomes.RAST.CDS.1188, Pseudomonas_E_qingdaonensis_S5_bc5__testmultiplegenomes.RAST.CDS.1189, Pseudomonas_E_qingdaonensis_S5_bc5__testmultiplegenomes.RAST.CDS.1183, Pseudomonas_E_qingdaonensis_S5_bc5__testmultiplegenomes.RAST.CDS.207, Pseudomonas_E_qingdaonensis_S5_bc5__testmultiplegenomes.RAST.CDS.3495, Pseudomonas_E_qingdaonensis_S5_bc5__testmultiplegenomes.RAST.CDS.3948, Pseudomonas_E_qingdaonensis_S5_bc5__testmultiplegenomes.RAST.CDS.3947, Pseudomonas_E_qingdaonensis_S5_bc5__testmultiplegenomes.RAST.CDS.3192, Pseudomonas_E_qingdaonensis_S5_bc5__testmultiplegenomes.RAST.CDS.3193, Pseudomonas_E_qingdaonensis_S5_bc5__testmultiplegenomes.RAST.CDS.1273, Pseudomonas_E_qingdaonensis_S5_bc5__testmultiplegenomes.RAST.CDS.1275, Pseudomonas_E_qingdaonensis_S5_bc5__testmultiplegenomes.RAST.CDS.1272, Pseudomonas_E_qingdaonensis_S5_bc5__testmultiplegenomes.RAST.CDS.1185, Pseudomonas_E_qingdaonensis_S5_bc5__testmultiplegenomes.RAST.CDS.1184

Subsystem: Citrate cycle (TCA cycle)